Cholesterol metabolism in Lactobacillus crispatus MV 1A US
Subsystem of AGORA2 Lactobacillus crispatus MV 1A US, a genome-scale metabolic model of Lactobacillus crispatus MV 1A US, version 2.01. It holds 4 reactions and 3 genes.
Reactions are grouped by the subsystem they have in other AGORA2 strains.

1. Dimethylallyltranstransferase, EC 2.5.1.1
   Dimethylallyl diphosphate + Isopentenyl diphosphate -> Geranyl diphosphate + Diphosphate  (cytoplasm)
   Genes: HMPREF0507_RS05525 and unknown genes

2. Geranyltranstransferase, EC 2.5.1.10
   Geranyl diphosphate + Isopentenyl diphosphate -> Farnesyl diphosphate + Diphosphate  (cytoplasm)
   Genes: (unknown gene and HMPREF0507_RS05525 and unknown genes or HMPREF0507_RS05525

3. Farnesyltranstransferase, EC 2.5.1.29
   Farnesyl diphosphate + Isopentenyl diphosphate -> 2-trans,6-trans,10-trans-geranylgeranyl diphosphate(3-) + Diphosphate  (cytoplasm)
   Genes: HMPREF0507_RS03975

4. Farnesyltranstransferase (Trans, Trans, Cis-Geranylgeranyl Diphosphate-Generating), EC 2.5.1.-
   Farnesyl diphosphate + Isopentenyl diphosphate -> Diphosphate + trans,trans,cis-Geranylgeranyl diphosphate  (cytoplasm)
   Genes: HMPREF0507_RS05830

Genes: HMPREF0507_RS05525, HMPREF0507_RS03975, HMPREF0507_RS05830